AGORA2 Helicobacter pylori R036d: Aminosugar metabolism
Organism: Helicobacter pylori R036d
10 reactions and 12 genes.
Reactions are grouped by the subsystem they have in other AGORA2 strains.

reaction | equation | compartment | EC | gene rule | PMID
Phosphoacetylglucosamine Mutase | N-acetyl-D-glucosamine 6-phosphate(2-) <-> N-Acetyl-D-glucosamine 1-phosphate | cytoplasm | 5.4.2.3 | WP_001172254.1 or OUI_RS08165 | -
UDP-N-Acetylglucosamine Diphosphorylase | N-Acetyl-D-glucosamine 1-phosphate + H+ + UTP -> Diphosphate + UDP-N-acetyl-alpha-D-glucosamine(2-) | cytoplasm | 2.7.7.23 | 1145113.3.767_5_4.peg | -
UDP-N-Acetylglucosamine 4-Epimerase | UDP-N-acetyl-alpha-D-glucosamine(2-) <-> UDP-N-acetyl-D-galactosamine(2-) | cytoplasm | 5.1.3.7 | OUI_RS04775 or WP_001186093.1 | -
UDP-N-acetylglucosamine acyltransferase | (R)-3-Hydroxytetradecanoyl-[acyl-carrier protein] + UDP-N-acetyl-alpha-D-glucosamine(2-) <-> acyl carrier protein + UDP-3-O-(3-hydroxytetradecanoyl)-N-acetylglucosamine | cytoplasm | 2.3.1.129 | WP_000034137.1 or OUI_RS09140 | -
UDP-N-acetylglucosamine 1-carboxyvinyltransferase (EC 2.5.1.7) | Phosphoenolpyruvate + UDP-N-acetyl-alpha-D-glucosamine(2-) <-> phosphate + UDP-N-acetyl-3-O-(1-carboxyvinyl)-D-glucosamine | cytoplasm | 2.5.1.7 | WP_000346526.1 or OUI_RS06005 | -
N-Acetylneuraminate 9-Phosphate Pyruvate-Lyase (Pyruvate-Phosphorylating) | N-acetyl-D-mannosamine 6-phosphate(2-) + H2O + Phosphoenolpyruvate -> N-Acetylneuraminate 9-phosphate + phosphate | cytoplasm | 2.5.1.57 | WP_000655177.1 | -
N-acetylneuraminate synthase | N-acetyl-D-mannosamine + H2O + Phosphoenolpyruvate -> N-acetylneuraminate + phosphate | cytoplasm | 2.5.1.56, 4.1.3.19 | WP_000655177.1 | -
CMP Sialic Acid Synthase | N-acetylneuraminate + CTP -> CMP-N-acetyl-beta-neuraminate(2-) + Diphosphate | cytoplasm | 2.7.7.43 | OUI_RS04040 | -
UDPglucosamine 4-epimerase | UDP-glucosamine <-> UDP-galactosamine | cytoplasm | - | OUI_RS04775 or WP_001186093.1 | -
Glutamine-Fructose-6-Phosphate Transaminase | D-Fructose 6-phosphate + L-glutamine -> D-Glucosamine 6-phosphate + L-glutamate | cytoplasm | 2.6.1.16 | 1145113.3.1658.peg | -

Genes: WP_001172254.1, OUI_RS08165, WP_000655177.1, OUI_RS04040, OUI_RS04775, WP_001186093.1, 1145113.3.1658.peg, WP_000034137.1, OUI_RS09140, WP_000346526.1, OUI_RS06005, 1145113.3.767_5_4.peg